Alanine and aspartate metabolism in Homo sapiens
Subsystem of Th1_SpecificModel_matlab (HelikarLab/COMO), a genome-scale metabolic model of Homo sapiens. It holds 6 reactions and 7 genes.

- L-Alanine + Glyoxylate -> Glycine + Pyruvate in the mitochondrion. Alanine---glyoxylate aminotransferase (EC 2.6.1.44), encoded by AGXT2 or ETNPPL.
- Acetyl Coenzyme A + L-Aspartate -> N-Acetyl-L-Aspartate + CoA + H+ in the mitochondrion. Aspartate N-acetyltransferase, mitochondrial (EC 2.3.1.17), no gene assigned.
- N-Acetyl-L-Aspartate + H2O -> Acetate + L-Aspartate in the cytoplasm. N-Acetyl-L-aspartate amidohydrolase (EC 3.5.1.15), encoded by ASPA or ACY3.
- L-Aspartate + ATP + L-Citrulline -> AMP + L-Arginosuccinic Acid + H+ + Diphosphate in the cytoplasm. Argininosuccinate synthase (EC 6.3.4.5), encoded by ASS1.
- L-Arginosuccinic Acid <-> L-Arginine + Fumarate in the cytoplasm. Argininosuccinate lyase (EC 4.3.2.1), encoded by ASL.
- L-Aspartate + ATP + L-Glutamine + H2O -> AMP + L-Asparagine + L-Glutamate + H+ + Diphosphate in the cytoplasm. Asparagine synthase (glutamine-hydrolysing) (EC 6.3.5.4), encoded by ASNS.

Genes: AGXT2, ETNPPL, ASL, ASS1, ASNS, ASPA, ACY3